A KEGG organism pathway
Organism: Rhizobium sp. BT03 (Prokaryotes > Bacteria > Alphaproteobacteria > Rhizobium)
Projected from a reference pathway through KEGG orthologs, so not all of it need apply to this organism.
Only part of this genome's gene assignments is listed here.

Reaction sequence 1:
Step 1: Nitrate <=> Nitrite. Nitrite + Acceptor + H2O <=> Nitrate + Reduced acceptor (R00798, EC 1.7.99.-). Catalysed by nitrate reductase (cytochrome): napA (QMO80_006240); nitrate reductase (cytochrome), electron transfer subunit: QMO80_006241.
Step 2: Nitrite => Ammonia. Ammonia + 3 NAD+ + 2 H2O <=> Nitrite + 3 NADH + 3 H+ (R00787, EC 1.7.1.4). Catalysed by nitrite reductase [NAD(P)H] small subunit: nirD (QMO80_000782); nitrite reductase [NAD(P)H] large subunit: nirB (QMO80_000781). Alternatively: Ammonia + 3 NADP+ + 2 H2O <=> Nitrite + 3 NADPH + 3 H+ (R00789, EC 1.7.1.4). Catalysed by nitrite reductase [NAD(P)H] small subunit: nirD; nitrite reductase [NAD(P)H] large subunit: nirB.

Further reactions:
  Nitrogen => Ammonia. 16 ATP + Nitrogen + 8 Reduced ferredoxin + 8 H+ + 16 H2O <=> 16 Orthophosphate + 16 ADP + 8 Oxidized ferredoxin + 2 Ammonia + Hydrogen (R05185, EC 1.18.6.1). Catalysed by nitrogenase molybdenum-iron protein alpha chain: nifD (QMO80_005545), nifD (QMO80_005646); nitrogenase iron protein NifH: nifH (QMO80_005546), nifH (QMO80_005599), nifH (QMO80_005647).
  Nitrate => Nitrite. 2 Ferrocytochrome + Nitrate <=> 2 Ferricytochrome + Nitrite + H2O (R03071, EC 1.9.6.1). Catalysed by nitrate reductase (cytochrome): napA.
  Carbamoyl phosphate => Carbamate. ATP + Carbamate <=> ADP + Carbamoyl phosphate (R01395, EC 2.7.2.2). Catalysed by carbamate kinase: arcC (QMO80_002507).
  Ammonia => L-Glutamine. ATP + L-Glutamate + Ammonia <=> ADP + Orthophosphate + L-Glutamine (R00253, EC 6.3.1.2). Catalysed by glutamine synthetase: glnT (QMO80_005137).
  L-Glutamate <=> Ammonia. L-Glutamate + NADP+ + H2O <=> 2-Oxoglutarate + Ammonia + NADPH + H+ (R00248, EC 1.4.1.13). Catalysed by glutamate synthase (NADPH) large chain: gltB (QMO80_003305).
  L-Glutamine => L-Glutamate. 2 L-Glutamate + NADP+ <=> L-Glutamine + 2-Oxoglutarate + NADPH + H+ (R00114, EC 1.4.1.13). Catalysed by glutamate synthase (NADPH) large chain: gltB.

Other genes on the map:
  ntrB (QMO80_006201): nitrate/nitrite transport system permease protein [K15577]

The pathway described above: Nitrogen metabolism - Rhizobium sp. BT03
KEGG pathway rhiz00910
Class: Metabolism > Energy metabolism

The biological process of the nitrogen cycle is a complex interplay among different microorganisms catalyzing different reactions, where nitrogen is found in various oxidation states ranging from +5 in nitrate to -3 in ammonia. The core nitrogen cycle involves four reduction pathways and two oxidation pathways. Nitrogen fixation is the process of reducing atmospheric molecular nitrogen to ammonia, a biologically useful reduced form incorporated into amino acids and other vital compounds. The ability of fixing atmospheric nitrogen by the nitrogenase enzyme complex is present in restricted prokaryotes (diazotrophs). The other reduction pathways are assimilatory nitrate reduction and dissimilatory nitrate reduction both for conversion to ammonia, and denitrification. Denitrification is a respiration in which nitrate or nitrite is reduced as a terminal electron acceptor under low oxygen or anoxic conditions, producing gaseous nitrogen compounds (N2, NO and N2O) to the atmosphere. The two oxidation pathways are nitrification and anaerobic ammonium oxidation (anammox). Nitrification is the oxidation of ammonia (NH3) with oxygen into nitrite followed by the oxidation of nitrite into nitrate. The first step is performed by ammonia-oxidizing microorganisms (e.g., Nitrosomonas and Nitrosococcus) and the second step by nitrite-oxidizing microorganisms (e.g., Nitrobacter). Anammox is a biochemical process of oxidizing ammonium (NH4+) into dinitrogen gas (N2) using nitrite as an electron acceptor. It occurs in the anammoxosome, a membrane bound compartment inside the cytoplasm, of anammox bacteria (e.g., Planctomycetes).

Modules complete in this genome:
  Assimilatory nitrate reduction, nitrate => ammonia (M00531)
